SRR9205709.asm1 (Gibbons-Lab/2021_microbiome_course_data): Amino acids and related molecules
Organism: an organism or community that the file does not name
18 reactions and 14 genes.
The model file names no subsystems; reactions are grouped by the subsystem or pathway that their identifiers have in BiGG, VMH, KEGG or MetaCyc, so a group may be only a fragment of its pathway.

reaction | equation | compartment | EC | gene rule | PMID
Tetrahydrodipicolinate acetyltransferase | Acetyl-CoA + H2O + 2,3,4,5-Tetrahydrodipicolinate <=> N Acetyl L 2 amino 6 oxopimelate + CoA | cytosol | 2.3.1.-, 2.3.1.89 | k141_36_129 or k141_68_75 | -
Acetyl L L diaminopimelate aminotransferase | N Acetyl L 2 amino 6 oxopimelate + L-Glutamate => N6 Acetyl LL 2 6 diaminopimelate + 2-Oxoglutarate | cytosol | - | k141_83_6 | -
N6 acetyl LL 2 6 diaminoheptanedioate amidohydrolase | N6 Acetyl LL 2 6 diaminopimelate + H2O <=> LL-2,6-Diaminoheptanedioate + Acetate | cytosol | - | - | -
Histidinol phosphate transaminase | L-Glutamate + 3-(Imidazol-4-yl)-2-oxopropyl phosphate <=> 2-Oxoglutarate + L-Histidinol phosphate | cytosol | 2.6.1.9 | k141_114_63 | -
Dihydroxy acid dehydratase  2 3 dihydroxy 3 methylpentanoate | (R)-2,3-Dihydroxy-3-methylpentanoate => R 2 Oxo 3 methylpentanoate + H2O | cytosol | - | k141_32_144 | -
Isoleucine dehydrogenase | H2O + L-Isoleucine + NAD+ <=> R 2 Oxo 3 methylpentanoate + H+ + NADH + Ammonium | cytosol | 1.4.1.20, 1.4.1.9 | - | -
Imidazole glycerol 3 phosphate synthase | L-Glutamine + 5-[(5-phospho-1-deoxyribulos-1-ylamino)methylideneamino]-1-(5-phosphoribosyl)imidazole-4-carboxamide => 5-Amino-1-(5-Phospho-D-ribosyl)imidazole-4-carboxamide + D-erythro-1-(Imidazol-4-yl)glycerol 3-phosphate + L-Glutamate + H+ | cytosol | 2.4.2.-, 4.1.3.- | k141_36_23 or (k141_36_23 and k141_36_25) | -
Imidazoleglycerol phosphate dehydratase | D-erythro-1-(Imidazol-4-yl)glycerol 3-phosphate => H2O + 3-(Imidazol-4-yl)-2-oxopropyl phosphate | cytosol | 4.2.1.19 | k141_114_62 | -
Imidazolonepropionase | 4-Imidazolone-5-propanoate + H2O => N-Formimidoyl-L-glutamate | cytosol | 3.5.2.7 | k141_18_68 | -
L methionine S oxide reductase  trdrd | L Methionine S oxide + Reduced thioredoxin => H2O + L-Methionine + Oxidized thioredoxin | cytosol | 1.8.4.13, 1.8.4.14 | k141_4_42 | -
L methionine R oxide  H2O2 | Hydrogen peroxide + L-Methionine => H2O + L methionine R oxide | cytosol | - | k141_4_42 | -
L methionine R oxide reductase  trdrd | L methionine R oxide + Reduced thioredoxin => H2O + L-Methionine + Oxidized thioredoxin | cytosol | - | k141_4_42 | -
Phosphoribosyl AMP cyclohydrolase | H2O + 1-(5-Phosphoribosyl)-AMP => 1-(5-Phosphoribosyl)-5-[(5-phosphoribosylamino)methylideneamino]imidazole-4-carboxamide | cytosol | 3.5.4.19 | k141_36_22 | -
5 deoxyribos 5 ylhomocysteinase | H2O + S-Ribosyl-L-homocysteine => L-Homocysteine + D-Ribose | cytosol | 4.4.1.21 | - | -
Sulfinoalanine decarboxylase | L-Cysteate + H+ => CO2 + Taurine | cytosol | 4.1.1.15, 4.1.1.29 | - | -
O succinylhomoserine lyase  methanethiol | Methanethiol + O-Succinyl-L-homoserine => H+ + L-Methionine + Succinate | cytosol | 4.2.99.9 | k141_118_4 | -
Tryptophanase  L cysteine | L-Cysteine + H2O => Hydrogen sulfide + Ammonium + Pyruvate | cytosol | 4.4.1.1, 4.4.1.28, 4.4.1.8 | k141_98_15 | -
2 keto 4 methylthiobutyrate transamination | 2-keto-4-methylthiobutyrate + L-Aspartate => L-Methionine + Oxaloacetate | cytosol | - | k141_57_229 | -

Genes: k141_36_129, k141_68_75, k141_83_6, k141_32_144, k141_114_63, k141_36_23, k141_36_25, k141_114_62, k141_18_68, k141_4_42, k141_36_22, k141_118_4, k141_98_15, k141_57_229